One subsystem of iJO1366_updated (auz107/DS_Lab), a genome-scale metabolic model of Escherichia coli str. K-12 substr. MG1655: 9 reactions and 12 genes.

1. alanine racemase, EC 5.1.1.1
   L-Alanine <-> D-Alanine  (cytoplasm)
   Genes: dadX [b1190] or alr [b4053]

2. D-Amino acid dehydrogenase, EC 1.4.99.1
   D-Alanine + FAD + H2O -> FADH2 + Ammonium + Pyruvate  (cytoplasm)
   Genes: dadA [b1189]

3. L-alanine transaminase, EC 2.6.1.2
   2-Oxoglutarate + L-Alanine <-> L-Glutamate + Pyruvate  (cytoplasm)
   Genes: alaA [b2290] or alaC [b2379]

4. aspartate transaminase, EC 2.6.1.1
   2-Oxoglutarate + L-Aspartate <-> L-Glutamate + Oxaloacetate  (cytoplasm)
   Genes: aspC [b0928]

5. L-asparaginase, EC 3.5.1.1
   L-Asparagine + H2O -> L-Aspartate + Ammonium  (periplasm)
   Genes: ansB [b2957]

6. L-asparaginase, EC 3.5.1.1
   L-Asparagine + H2O -> L-Aspartate + Ammonium  (cytoplasm)
   Genes: ansA [b1767] or iaaA [b0828]

7. asparagine synthase (glutamine-hydrolysing), EC 6.3.5.4
   L-Aspartate + ATP + L-Glutamine + H2O -> AMP + L-Asparagine + L-Glutamate + H+ + Diphosphate  (cytoplasm)
   Genes: asnB [b0674]

8. asparagine synthetase, EC 6.3.1.1
   L-Aspartate + ATP + Ammonium -> AMP + L-Asparagine + H+ + Diphosphate  (cytoplasm)
   Genes: asnA [b3744]

9. L-aspartase, EC 4.3.1.1
   L-Aspartate -> Fumarate + Ammonium  (cytoplasm)
   Genes: aspA [b4139]

Genes: dadX, alr, alaA, alaC, ansA, iaaA, ansB, asnB, asnA, aspA, aspC, dadA

Subsystem: Alanine and Aspartate Metabolism